Pathway: Biosynthesis of amino acids - Chlamydia trachomatis D/UW-3/CX
KEGG pathway ctr01230
Organism: Chlamydia trachomatis D/UW-3/CX (Prokaryotes > Bacteria > Chlamydiota > Chlamydia)
Projected from a reference pathway through KEGG orthologs, so not all of it need apply to this organism.
Class: Pathway map

## Shikimate pathway, phosphoenolpyruvate + erythrose-4P => chorismate (module M00022, complete in this genome)
1. Phosphoenolpyruvate + D-Erythrose 4-phosphate => 2-Dehydro-3-deoxy-D-arabino-heptonate 7-phosphate. Phosphoenolpyruvate + D-Erythrose 4-phosphate + H2O <=> 2-Dehydro-3-deoxy-D-arabino-heptonate 7-phosphate + Orthophosphate (R01826, EC 2.5.1.54). Catalysed by 3-deoxy-7-phosphoheptulonate synthase: aroG (CT_382).
2. 2-Dehydro-3-deoxy-D-arabino-heptonate 7-phosphate => 3-Dehydroquinate. 2-Dehydro-3-deoxy-D-arabino-heptonate 7-phosphate <=> 3-Dehydroquinate + Orthophosphate (R03083, EC 4.2.3.4). Catalysed by 3-dehydroquinate synthase: aroB (CT_369).
3. 3-Dehydroquinate => 3-Dehydroshikimate. 3-Dehydroquinate <=> 3-Dehydroshikimate + H2O (R03084, EC 4.2.1.10). Catalysed by 3-dehydroquinate dehydratase / shikimate dehydrogenase: aroE (CT_370).
4. 3-Dehydroshikimate => Shikimate. Shikimate + NADP+ <=> 3-Dehydroshikimate + NADPH + H+ (R02413, EC 1.1.1.25). Catalysed by 3-dehydroquinate dehydratase / shikimate dehydrogenase: aroE.
5. Shikimate => Shikimate 3-phosphate. ATP + Shikimate <=> ADP + Shikimate 3-phosphate (R02412, EC 2.7.1.71). Catalysed by shikimate kinase: aroL (CT_367).
6. Shikimate 3-phosphate => 5-O-(1-Carboxyvinyl)-3-phosphoshikimate. Phosphoenolpyruvate + Shikimate 3-phosphate <=> Orthophosphate + 5-O-(1-Carboxyvinyl)-3-phosphoshikimate (R03460, EC 2.5.1.19). Catalysed by 3-phosphoshikimate 1-carboxyvinyltransferase: aroA (CT_366).
7. 5-O-(1-Carboxyvinyl)-3-phosphoshikimate => Chorismate. 5-O-(1-Carboxyvinyl)-3-phosphoshikimate <=> Chorismate + Orthophosphate (R01714, EC 4.2.3.5). Catalysed by chorismate synthase: aroC (CT_368).

## Glycolysis, core module involving three-carbon compounds (module M00002, complete in this genome)
1. Glycerone phosphate <=> D-Glyceraldehyde 3-phosphate. D-Glyceraldehyde 3-phosphate <=> Glycerone phosphate (R01015, EC 5.3.1.1). Catalysed by triosephosphate isomerase (TIM): tpiS (CT_328).
2. D-Glyceraldehyde 3-phosphate <=> 3-Phospho-D-glyceroyl phosphate. D-Glyceraldehyde 3-phosphate + Orthophosphate + NAD+ <=> 3-Phospho-D-glyceroyl phosphate + NADH + H+ (R01061, EC 1.2.1.12). Catalysed by glyceraldehyde 3-phosphate dehydrogenase (phosphorylating): gapA (CT_505).
3. 3-Phospho-D-glyceroyl phosphate <=> 3-Phospho-D-glycerate. ATP + 3-Phospho-D-glycerate <=> ADP + 3-Phospho-D-glyceroyl phosphate (R01512, EC 2.7.2.3). Catalysed by phosphoglycerate kinase: pgk (CT_693).
4. 3-Phospho-D-glycerate <=> 2-Phospho-D-glycerate. 2-Phospho-D-glycerate <=> 3-Phospho-D-glycerate (R01518, EC 5.4.2.11). Catalysed by 2,3-bisphosphoglycerate-dependent phosphoglycerate mutase: pgm (CT_722).
5. 2-Phospho-D-glycerate <=> Phosphoenolpyruvate. 2-Phospho-D-glycerate <=> Phosphoenolpyruvate + H2O (R00658, EC 4.2.1.11). Catalysed by enolase 1/2/3: eno (CT_587).
6. Phosphoenolpyruvate => Pyruvate. ATP + Pyruvate <=> ADP + Phosphoenolpyruvate (R00200, EC 2.7.1.40). Catalysed by pyruvate kinase: pykF (CT_332).

## Pentose phosphate pathway, non-oxidative phase, fructose-6P => ribose-5P (module M00007, complete in this genome)
1. D-Fructose 6-phosphate + D-Glyceraldehyde 3-phosphate <=> D-Erythrose 4-phosphate + D-Xylulose 5-phosphate (R01067, EC 2.2.1.1). Catalysed by transketolase: tktB (CT_750).
2. D-Erythrose 4-phosphate + D-Fructose 6-phosphate <=> Sedoheptulose 7-phosphate + D-Glyceraldehyde 3-phosphate. Sedoheptulose 7-phosphate + D-Glyceraldehyde 3-phosphate <=> D-Erythrose 4-phosphate + D-Fructose 6-phosphate (R08575, EC 2.2.1.2). Catalysed by transaldolase: tal (CT_313).
3. Sedoheptulose 7-phosphate + D-Glyceraldehyde 3-phosphate <=> D-Ribose 5-phosphate + D-Xylulose 5-phosphate (R01641, EC 2.2.1.1). Catalysed by transketolase: tktB.
4. D-Xylulose 5-phosphate <=> D-Ribulose 5-phosphate. D-Ribulose 5-phosphate <=> D-Xylulose 5-phosphate (R01529, EC 5.1.3.1). Catalysed by ribulose-phosphate 3-epimerase: araD (CT_121).
5. D-Ribulose 5-phosphate <=> D-Ribose 5-phosphate. D-Ribose 5-phosphate <=> D-Ribulose 5-phosphate (R01056, EC 5.3.1.6). Catalysed by ribose 5-phosphate isomerase A: rpiA (CT_213).

## Lysine biosynthesis, DAP aminotransferase pathway, aspartate => lysine (module M00527, partly present)
1. L-Aspartate => 4-Phospho-L-aspartate. ATP + L-Aspartate <=> ADP + 4-Phospho-L-aspartate (R00480, EC 2.7.2.4). Catalysed by aspartate kinase: lysC (CT_362).
2. 4-Phospho-L-aspartate => L-Aspartate 4-semialdehyde. L-Aspartate 4-semialdehyde + Orthophosphate + NADP+ <=> 4-Phospho-L-aspartate + NADPH + H+ (R02291, EC 1.2.1.11). Catalysed by aspartate-semialdehyde dehydrogenase: asd (CT_363).
3. L-Aspartate 4-semialdehyde => (2S,4S)-4-Hydroxy-2,3,4,5-tetrahydrodipicolinate. L-Aspartate 4-semialdehyde + Pyruvate <=> (2S,4S)-4-Hydroxy-2,3,4,5-tetrahydrodipicolinate + H2O (R10147, EC 4.3.3.7). Catalysed by 4-hydroxy-tetrahydrodipicolinate synthase: dapA (CT_361).
4. (2S,4S)-4-Hydroxy-2,3,4,5-tetrahydrodipicolinate => 2,3,4,5-Tetrahydrodipicolinate. 2,3,4,5-Tetrahydrodipicolinate + NAD+ + H2O <=> (2S,4S)-4-Hydroxy-2,3,4,5-tetrahydrodipicolinate + NADH + H+ (R04198, EC 1.17.1.8). Catalysed by 4-hydroxy-tetrahydrodipicolinate reductase: dapB (CT_364). Alternatively: 2,3,4,5-Tetrahydrodipicolinate + NADP+ + H2O <=> (2S,4S)-4-Hydroxy-2,3,4,5-tetrahydrodipicolinate + NADPH + H+ (R04199, EC 1.17.1.8). Catalysed by 4-hydroxy-tetrahydrodipicolinate reductase: dapB.
5. 2,3,4,5-Tetrahydrodipicolinate => LL-2,6-Diaminoheptanedioate. LL-2,6-Diaminoheptanedioate + 2-Oxoglutarate <=> 2,3,4,5-Tetrahydrodipicolinate + L-Glutamate + H2O (R07613, EC 2.6.1.83). Catalysed by LL-diaminopimelate aminotransferase: aspC (CT_390).
6. LL-2,6-Diaminoheptanedioate <=> meso-2,6-Diaminoheptanedioate (R02735, EC 5.1.1.7). Catalysed by diaminopimelate epimerase: dapF (CT_430).
7. meso-2,6-Diaminoheptanedioate => L-Lysine. Reaction R00451. No gene is listed for this step.

## Further reactions
* Indoleglycerol phosphate => L-Tryptophan. L-Serine + Indoleglycerol phosphate <=> L-Tryptophan + D-Glyceraldehyde 3-phosphate + H2O (R02722, EC 4.2.1.20). Catalysed by tryptophan synthase alpha chain: trpA (CT_171); tryptophan synthase beta chain: trpB (CT_170).
* D-Fructose 6-phosphate <=> D-Fructose 1,6-bisphosphate. ATP + D-Fructose 6-phosphate <=> ADP + D-Fructose 1,6-bisphosphate (R00756, EC 2.7.1.11). Catalysed by 6-phosphofructokinase 1: pfkA_1 (CT_205).
* D-Fructose 1,6-bisphosphate <=> D-Glyceraldehyde 3-phosphate. D-Fructose 1,6-bisphosphate <=> Glycerone phosphate + D-Glyceraldehyde 3-phosphate (R01068, EC 4.1.2.13). Catalysed by fructose-bisphosphate aldolase, class I: dhnA (CT_215).
* Phenylpyruvate => L-Phenylalanine. L-Phenylalanine + 2-Oxoglutarate <=> Phenylpyruvate + L-Glutamate (R00694, EC 2.6.1.1). Catalysed by aspartate aminotransferase: tyrB (CT_637).
* 3-(4-Hydroxyphenyl)pyruvate => L-Tyrosine. L-Tyrosine + 2-Oxoglutarate <=> 3-(4-Hydroxyphenyl)pyruvate + L-Glutamate (R00734, EC 2.6.1.1). Catalysed by aspartate aminotransferase: tyrB.
* L-Aspartate <=> Oxaloacetate. L-Aspartate + 2-Oxoglutarate <=> Oxaloacetate + L-Glutamate (R00355, EC 2.6.1.1). Catalysed by aspartate aminotransferase: tyrB.
* Glycine <=> L-Serine. 5,10-Methylenetetrahydrofolate + Glycine + H2O <=> Tetrahydrofolate + L-Serine (R00945, EC 2.1.2.1). Catalysed by glycine hydroxymethyltransferase: glyA (CT_432).

## Modules complete in this genome
* Shikimate pathway, phosphoenolpyruvate + erythrose-4P => chorismate (M00022)
* Glycolysis, core module involving three-carbon compounds (M00002)
* Pentose phosphate pathway, non-oxidative phase, fructose-6P => ribose-5P (M00007)
